One subsystem of NT5044 (franciscozorrilla/melanie_screen_GEMs), a genome-scale metabolic model of an organism or community that the file does not name: 10 reactions and 9 genes.
The model file names no subsystems; reactions are grouped by the subsystem or pathway that their identifiers have in BiGG, VMH, KEGG or MetaCyc, so a group may be only a fragment of its pathway.

- Cys-Gly + H2O -> L-Cysteine + Glycine in the cytosol. Alanyl aminopeptidase (cys-gly) (EC 3.4.13.18), encoded by NC_017867_1_1280.
- L-Cysteine + H2O -> Hydrogen sulfide + Ammonium + Pyruvate in the cytosol. Cysteine Desulfhydrase (EC 4.4.1.8), encoded by NC_017867_1_415.
- O-Acetyl-L-serine + Hydrogen sulfide -> Acetate + L-Cysteine + H+ in the cytosol. Cysteine synthase (EC 2.5.1.65), encoded by NC_017867_1_1019.
- 2-Oxoglutarate + L-Cysteine <-> L-Glutamate + Mercaptopyruvate in the cytosol. Cysteine transaminase (EC 2.6.1.3), encoded by NC_017867_1_1227.
- ATP + GTP + H2O + Sulfate -> Adenosine 5'-phosphosulfate + GDP + Phosphate + Diphosphate in the cytosol. Sulfate adenyltransferase (EC 2.7.7.4), encoded by NC_017867_1_593 or NC_017867_1_854.
- Adenosine 5'-phosphosulfate + ATP -> ADP + H+ + 3'-Phosphoadenylyl sulfate in the cytosol. Adenylyl-sulfate kinase (EC 2.7.1.25), encoded by NC_017867_1_1363.
- 3'-Phosphoadenylyl sulfate + Reduced thioredoxin -> 2 H+ + Adenosine 3',5'-bisphosphate + Sulfite + Oxidized thioredoxin in the cytosol. Phosphoadenylyl-sulfate reductase (thioredoxin) (EC 1.8.4.8), encoded by NC_017867_1_1322.
- H2O + Adenosine 3',5'-bisphosphate -> AMP + Phosphate in the cytosol. 3',5'-bisphosphate nucleotidase (EC 3.1.3.7), no gene assigned.
- Acetyl-CoA + L-Serine <-> O-Acetyl-L-serine + CoA in the cytosol. Serine O-acetyltransferase (EC 2.3.1.30), no gene assigned.
- O-Acetyl-L-serine + Thiosulfate -> Acetate + S-Sulfo-L-cysteine in the cytosol. O-acetyl-L-serine sulfhydrylase (EC 2.5.1.47), encoded by NC_017867_1_1417.

Subsystem: Cysteine Metabolism